Chlorocyclohexane and chlorobenzene degradation in Dictyoglomus turgidum (strain Z-1310 / DSM 6724)
Subsystem of Path2Models BMID000000140352, a genome-scale metabolic model of Dictyoglomus turgidum (strain Z-1310 / DSM 6724). It holds 2 reactions and 1 gene.
The model assigns no subsystems; reactions are grouped by the KEGG pathway of their KEGG reaction, so a group may be only a fragment of its pathway. Arrows are two-way because the pipeline did not curate directions.

1. 4-carboxymethylenebut-2-en-4-olide lactonohydrolase, EC 3.1.1.45
   H2O + trans-dienelactone <=> H(+) + maleylacetate  (intracellular)
   Genes: MetaCyc_GH4F_1627_MONOMER
   KEGG R06838

2. 4-Carboxymethylenebut-2-en-4-olide lactonohydrolase, EC 3.1.1.45
   H2O + 4-carboxylatomethylenebut-2-en-4-olide <=> H(+) + maleylacetate  (intracellular)
   Genes: MetaCyc_GH4F_1627_MONOMER
   KEGG R03893